GCA_025147485.1 (dienerlab/2026_strain_course): melibiose degradation
Organism: an organism or community that the file does not name
31 reactions and 11 genes.

1. Galactosylglycerol galactohydrolase, EC 3.2.1.22
   H2O + Galactosylglycerol -> Glycerol + Galactose  (cytosol)
   Genes: CP102263_1_100 or CP102263_1_1003 or CP102263_1_2133 or CP102263_1_2381 or CP102263_1_247 or CP102263_1_3068 or CP102263_1_3678 or CP102263_1_428 or CP102263_1_563 or CP102263_1_959 or CP102263_1_977

2. 3-O-alpha-D-Galactosyl-1D-myo-inositol galactohydrolase, EC 3.2.1.22
   H2O + Galactinol -> Galactose + L-Inositol  (cytosol)
   Genes: CP102263_1_100 or CP102263_1_1003 or CP102263_1_2133 or CP102263_1_2381 or CP102263_1_247 or CP102263_1_3068 or CP102263_1_3678 or CP102263_1_428 or CP102263_1_563 or CP102263_1_959 or CP102263_1_977

3. Epimelibiose galactohydrolase, EC 3.2.1.22
   H2O + Epimelibiose -> Galactose + D-Mannose  (cytosol)
   Genes: CP102263_1_100 or CP102263_1_1003 or CP102263_1_2133 or CP102263_1_2381 or CP102263_1_247 or CP102263_1_3068 or CP102263_1_3678 or CP102263_1_428 or CP102263_1_563 or CP102263_1_959 or CP102263_1_977

4. Melibiitol galactohydrolase, EC 3.2.1.22
   H2O + Melibiitol -> Galactose + Sorbitol  (cytosol)
   Genes: CP102263_1_100 or CP102263_1_1003 or CP102263_1_2133 or CP102263_1_2381 or CP102263_1_247 or CP102263_1_3068 or CP102263_1_3678 or CP102263_1_428 or CP102263_1_563 or CP102263_1_959 or CP102263_1_977

5. D-Galactosyl-D-galactosyl-D-glucosyl-N-acylsphingosine, EC 3.2.1.22
   H2O + D-Galactosyl-D-galactosyl-D-glucosyl-N-acylsphingosine -> Galactose + LacCer  (cytosol)
   Genes: CP102263_1_100 or CP102263_1_1003 or CP102263_1_2133 or CP102263_1_2381 or CP102263_1_247 or CP102263_1_3068 or CP102263_1_3678 or CP102263_1_428 or CP102263_1_563 or CP102263_1_959 or CP102263_1_977

6. a-galactosidase (stachyose), EC 3.2.1.22
   H2O + Stachyose -> Galactose + Melitose  (cytosol)
   Genes: CP102263_1_100 or CP102263_1_1003 or CP102263_1_2133 or CP102263_1_2381 or CP102263_1_247 or CP102263_1_3068 or CP102263_1_3678 or CP102263_1_428 or CP102263_1_563 or CP102263_1_959 or CP102263_1_977

7. Raffinose galactohydrolase, EC 3.2.1.22
   H2O + Melitose -> Sucrose + Galactose  (cytosol)
   Genes: CP102263_1_100 or CP102263_1_1003 or CP102263_1_2133 or CP102263_1_2381 or CP102263_1_247 or CP102263_1_3068 or CP102263_1_3678 or CP102263_1_428 or CP102263_1_563 or CP102263_1_959 or CP102263_1_977

8. Raffinose galactohydrolase, EC 3.2.1.22
   H2O + Melitose -> Sucrose + beta D-Galactose  (cytosol)
   Genes: CP102263_1_100 or CP102263_1_1003 or CP102263_1_2133 or CP102263_1_2381 or CP102263_1_247 or CP102263_1_3068 or CP102263_1_3678 or CP102263_1_428 or CP102263_1_563 or CP102263_1_959 or CP102263_1_977

9. Raffinose galactohydrolase, EC 3.2.1.22
   H2O + Melitose -> Sucrose + alpha-D-Galactose  (cytosol)
   Genes: CP102263_1_100 or CP102263_1_1003 or CP102263_1_2133 or CP102263_1_2381 or CP102263_1_247 or CP102263_1_3068 or CP102263_1_3678 or CP102263_1_428 or CP102263_1_563 or CP102263_1_959 or CP102263_1_977

10. alpha-galactosidase, putative / melibiase, putative / alpha-D-galactoside galactohydrolase, putative, EC 3.2.1.22
   H2O + Digalactosylceramide <-> Cerebroside + Galactose  (cytosol)
   Genes: CP102263_1_100 or CP102263_1_1003 or CP102263_1_2133 or CP102263_1_2381 or CP102263_1_247 or CP102263_1_3068 or CP102263_1_3678 or CP102263_1_428 or CP102263_1_563 or CP102263_1_959 or CP102263_1_977

11. alpha-galactosidase, putative / melibiase, putative / alpha-D-galactoside galactohydrolase, putative, EC 3.2.1.22
   H2O + DGDG <-> Galactose + MGDG  (cytosol)
   Genes: CP102263_1_100 or CP102263_1_1003 or CP102263_1_2133 or CP102263_1_2381 or CP102263_1_247 or CP102263_1_3068 or CP102263_1_3678 or CP102263_1_428 or CP102263_1_563 or CP102263_1_959 or CP102263_1_977

12. rxn03838, EC 3.2.1.22
   H2O + Manninotriose -> Galactose + Melibiose  (cytosol)
   Genes: CP102263_1_100 or CP102263_1_1003 or CP102263_1_2133 or CP102263_1_2381 or CP102263_1_247 or CP102263_1_3068 or CP102263_1_3678 or CP102263_1_428 or CP102263_1_563 or CP102263_1_959 or CP102263_1_977

13. melibiose galactohydrolase, EC 3.2.1.22
   H2O + Melibiose -> D-Glucose + Galactose  (cytosol)
   Genes: CP102263_1_100 or CP102263_1_1003 or CP102263_1_2133 or CP102263_1_2381 or CP102263_1_247 or CP102263_1_3068 or CP102263_1_3678 or CP102263_1_428 or CP102263_1_563 or CP102263_1_959 or CP102263_1_977

14. alpha-D-galactosidase, EC 3.2.1.22
   H2O + Melibiose -> beta-D-Glucose + alpha-D-Galactose  (cytosol)
   Genes: CP102263_1_100 or CP102263_1_1003 or CP102263_1_2133 or CP102263_1_2381 or CP102263_1_247 or CP102263_1_3068 or CP102263_1_3678 or CP102263_1_428 or CP102263_1_563 or CP102263_1_959 or CP102263_1_977

15. melibiose galactohydrolase, EC 3.2.1.22
   H2O + Melibiose -> ALPHA-D-GLUCOSE + alpha-D-Galactose  (cytosol)
   Genes: CP102263_1_100 or CP102263_1_1003 or CP102263_1_2133 or CP102263_1_2381 or CP102263_1_247 or CP102263_1_3068 or CP102263_1_3678 or CP102263_1_428 or CP102263_1_563 or CP102263_1_959 or CP102263_1_977

16. Digalactosylceramide galactohydrolase, EC 3.2.1.22
   H2O + Digalactosylceramide -> Galactose + Cerebroside  (cytosol)
   Genes: CP102263_1_100 or CP102263_1_1003 or CP102263_1_2133 or CP102263_1_2381 or CP102263_1_247 or CP102263_1_3068 or CP102263_1_3678 or CP102263_1_428 or CP102263_1_563 or CP102263_1_959 or CP102263_1_977

17. Digalactosyl-diacylglycerol galactohydrolase, EC 3.2.1.22
   H2O + DGDG -> Galactose + MGDG  (cytosol)
   Genes: CP102263_1_100 or CP102263_1_1003 or CP102263_1_2133 or CP102263_1_2381 or CP102263_1_247 or CP102263_1_3068 or CP102263_1_3678 or CP102263_1_428 or CP102263_1_563 or CP102263_1_959 or CP102263_1_977

18. Galactosylglycerol galactohydrolase, EC 3.2.1.22
   H2O + Galactosylglycerol -> Glycerol + beta D-Galactose  (cytosol)
   Genes: CP102263_1_100 or CP102263_1_1003 or CP102263_1_2133 or CP102263_1_2381 or CP102263_1_247 or CP102263_1_3068 or CP102263_1_3678 or CP102263_1_428 or CP102263_1_563 or CP102263_1_959 or CP102263_1_977

19. Galactosylglycerol galactohydrolase, EC 3.2.1.22
   H2O + Galactosylglycerol -> Glycerol + alpha-D-Galactose  (cytosol)
   Genes: CP102263_1_100 or CP102263_1_1003 or CP102263_1_2133 or CP102263_1_2381 or CP102263_1_247 or CP102263_1_3068 or CP102263_1_3678 or CP102263_1_428 or CP102263_1_563 or CP102263_1_959 or CP102263_1_977

20. 1-alpha-D-Galactosyl-myo-inositol galactohydrolase, EC 3.2.1.22
   H2O + Galactinol -> L-Inositol + beta D-Galactose  (cytosol)
   Genes: CP102263_1_100 or CP102263_1_1003 or CP102263_1_2133 or CP102263_1_2381 or CP102263_1_247 or CP102263_1_3068 or CP102263_1_3678 or CP102263_1_428 or CP102263_1_563 or CP102263_1_959 or CP102263_1_977

21. 1-alpha-D-Galactosyl-myo-inositol galactohydrolase, EC 3.2.1.22
   H2O + Galactinol -> L-Inositol + alpha-D-Galactose  (cytosol)
   Genes: CP102263_1_100 or CP102263_1_1003 or CP102263_1_2133 or CP102263_1_2381 or CP102263_1_247 or CP102263_1_3068 or CP102263_1_3678 or CP102263_1_428 or CP102263_1_563 or CP102263_1_959 or CP102263_1_977

22. Epimelibiose galactohydrolase, EC 3.2.1.22
   H2O + Epimelibiose -> alpha-D-Galactose + ALPHA-D-MANNOSE  (cytosol)
   Genes: CP102263_1_100 or CP102263_1_1003 or CP102263_1_2133 or CP102263_1_2381 or CP102263_1_247 or CP102263_1_3068 or CP102263_1_3678 or CP102263_1_428 or CP102263_1_563 or CP102263_1_959 or CP102263_1_977

23. Melibiitol galactohydrolase, EC 3.2.1.22
   H2O + Melibiitol -> Sorbitol + beta D-Galactose  (cytosol)
   Genes: CP102263_1_100 or CP102263_1_1003 or CP102263_1_2133 or CP102263_1_2381 or CP102263_1_247 or CP102263_1_3068 or CP102263_1_3678 or CP102263_1_428 or CP102263_1_563 or CP102263_1_959 or CP102263_1_977

24. Melibiitol galactohydrolase, EC 3.2.1.22
   H2O + Melibiitol -> Sorbitol + alpha-D-Galactose  (cytosol)
   Genes: CP102263_1_100 or CP102263_1_1003 or CP102263_1_2133 or CP102263_1_2381 or CP102263_1_247 or CP102263_1_3068 or CP102263_1_3678 or CP102263_1_428 or CP102263_1_563 or CP102263_1_959 or CP102263_1_977

25. R03634, EC 3.2.1.22
   H2O + Stachyose -> Melitose + beta D-Galactose  (cytosol)
   Genes: CP102263_1_100 or CP102263_1_1003 or CP102263_1_2133 or CP102263_1_2381 or CP102263_1_247 or CP102263_1_3068 or CP102263_1_3678 or CP102263_1_428 or CP102263_1_563 or CP102263_1_959 or CP102263_1_977

26. R03634, EC 3.2.1.22
   H2O + Stachyose -> Melitose + alpha-D-Galactose  (cytosol)
   Genes: CP102263_1_100 or CP102263_1_1003 or CP102263_1_2133 or CP102263_1_2381 or CP102263_1_247 or CP102263_1_3068 or CP102263_1_3678 or CP102263_1_428 or CP102263_1_563 or CP102263_1_959 or CP102263_1_977

27. Digalactosylceramide galactohydrolase, EC 3.2.1.22
   H2O + Digalactosylceramide -> beta D-Galactose + Cerebroside  (cytosol)
   Genes: CP102263_1_100 or CP102263_1_1003 or CP102263_1_2133 or CP102263_1_2381 or CP102263_1_247 or CP102263_1_3068 or CP102263_1_3678 or CP102263_1_428 or CP102263_1_563 or CP102263_1_959 or CP102263_1_977

28. Digalactosylceramide galactohydrolase, EC 3.2.1.22
   H2O + Digalactosylceramide -> Cerebroside + alpha-D-Galactose  (cytosol)
   Genes: CP102263_1_100 or CP102263_1_1003 or CP102263_1_2133 or CP102263_1_2381 or CP102263_1_247 or CP102263_1_3068 or CP102263_1_3678 or CP102263_1_428 or CP102263_1_563 or CP102263_1_959 or CP102263_1_977

29. Digalactosyl-diacylglycerol galactohydrolase, EC 3.2.1.22
   H2O + 2,3-Di-O-acyl-1-O-(6-O-alpha-D-galactosyl-beta-D-galactosyl)-D- glycerol -> beta D-Galactose + MGDG  (cytosol)
   Genes: CP102263_1_100 or CP102263_1_1003 or CP102263_1_2133 or CP102263_1_2381 or CP102263_1_247 or CP102263_1_3068 or CP102263_1_3678 or CP102263_1_428 or CP102263_1_563 or CP102263_1_959 or CP102263_1_977

30. Digalactosyl-diacylglycerol galactohydrolase, EC 3.2.1.22
   H2O + 2,3-Di-O-acyl-1-O-(6-O-alpha-D-galactosyl-beta-D-galactosyl)-D- glycerol -> MGDG + alpha-D-Galactose  (cytosol)
   Genes: CP102263_1_100 or CP102263_1_1003 or CP102263_1_2133 or CP102263_1_2381 or CP102263_1_247 or CP102263_1_3068 or CP102263_1_3678 or CP102263_1_428 or CP102263_1_563 or CP102263_1_959 or CP102263_1_977

31. R05549, EC 3.2.1.22
   H2O + Manninotriose -> Melibiose + alpha-D-Galactose  (cytosol)
   Genes: CP102263_1_100 or CP102263_1_1003 or CP102263_1_2133 or CP102263_1_2381 or CP102263_1_247 or CP102263_1_3068 or CP102263_1_3678 or CP102263_1_428 or CP102263_1_563 or CP102263_1_959 or CP102263_1_977